Cardiolipin Biosynthesis CL(a-15:0/25:0/25:0/25:0) (SMP0288267)

Organism: Homo sapiens
Category: Metabolic

Description
Cardiolipin (CL) is an important component of the inner mitochondrial membrane where it constitutes about 20% of the total lipid composition. It is essential for the optimal function of numerous enzymes that are involved in mitochondrial energy metabolism (Wikipedia). Cardiolipin biosynthesis occurs mainly in the mitochondria, but there also exists an alternative synthesis route for CDP-diacylglycerol that takes place in the endoplasmic reticulum. This second route may supplement this pathway. All membrane-localized enzymes are coloured dark green in the image. First, dihydroxyacetone phosphate (or glycerone phosphate) from glycolysis is used by the cytosolic enzyme glycerol-3-phosphate dehydrogenase [NAD(+)] to synthesize sn-glycerol 3-phosphate. Second, the mitochondrial outer membrane enzyme glycerol-3-phosphate acyltransferase esterifies an acyl-group to the sn-1 position of sn-glycerol 3-phosphate to form 1-acyl-sn-glycerol 3-phosphate (lysophosphatidic acid or LPA). Third, the enzyme 1-acyl-sn-glycerol-3-phosphate acyltransferase converts LPA into phosphatidic acid (PA or 1,2-diacyl-sn-glycerol 3-phosphate) by esterifying an acyl-group to the sn-2 position of the glycerol backbone. PA is then transferred to the inner mitochondrial membrane to continue cardiolipin synthesis. Fourth, magnesium-dependent phosphatidate cytidylyltransferase catalyzes the conversion of PA into CDP-diacylglycerol. Fifth, CDP-diacylglycerol--glycerol-3-phosphate 3-phosphatidyltransferase synthesizes phosphatidylglycerophosphate (PGP). Sixth, phosphatidylglycerophosphatase and protein-tyrosine phosphatase dephosphorylates PGP to form phosphatidylglycerol (PG). Last, cardiolipin synthase catalyzes the synthesis of cardiolipin by transferring a phosphatidyl group from a second CDP-diacylglycerol to PG. It requires a divalent metal cation cofactor.

Reactions among these elements
1. Dihydroxyacetone phosphate + NADH => Glycerol 3-phosphate + NAD; enzyme: Glycerol-3-phosphate dehydrogenase [NAD(+)], cytoplasmic (GPD1)

Proteins
Glycerol-3-phosphate dehydrogenase [NAD(+)], cytoplasmic (GPD1, P21695); 1-Acyl-sn-glycerol-3-phosphate acyltransferase epsilon (AGPAT5, Q9NUQ2); Phosphatidate cytidylyltransferase 2 (CDS2, O95674); CDP-diacylglycerol--glycerol-3-phosphate 3-phosphatidyltransferase, mitochondrial (PGS1, Q32NB8); Phosphatidylglycerophosphatase and protein-tyrosine phosphatase 1 (PTPMT1, Q8WUK0); Cardiolipin synthase (CRLS1, Q9UJA2); Glycerol-3-phosphate acyltransferase

Genes in the diagram
GPAM

Metabolites
Anteisopentadecanoyl-CoA; CDP-DG(25:0/25:0); Coenzyme A; Cytidine monophosphate; Cytidine triphosphate; Dihydroxyacetone phosphate; Glycerol 3-phosphate; Hydrogen Ion; NAD; NADH; Pentacosanoyl-CoA; PG(16:0/16:0); Phosphate; Pyrophosphate; Water

References
PMID 16678169, PMID 21173190, PMID 22409430, PMID 16460752, PMID 24549054, PMID 7772607, PMID 14702039, PMID 17974005